P3_B1 (Mvgnu/glyclact): Carbohydrate Metabolism
Organism: an organism or community that the file does not name
10 reactions and 9 genes.
The model file names no subsystems; reactions are grouped by the subsystem or pathway that their identifiers have in BiGG, VMH, KEGG or MetaCyc, so a group may be only a fragment of its pathway.

- H2O + Lactose-6-phosphate ⇌ D-Galactose 6-phosphate + Beta-D-Glucose in the cytosol. 6-phospho-beta-galactosidase, encoded by HABNMBOG_01354.
- D-Glucose ⇌ Beta-D-Glucose in the cytosol. Alpha-D-Glucose 1-epimerase, no gene assigned.
- (S)-2-Acetolactate + H+ → R Acetoin + CO2 in the cytosol. Acetolactate decarboxylase (EC 4.1.1.5), encoded by HABNMBOG_00569 or HABNMBOG_00708. Rhea 21580, 21581; KEGG R02948; MetaNetX MNXR95270.
- Acetate + ATP → Acetyl adenylate + Diphosphate in the cytosol. Acetate CoA ligase AMP-forming, encoded by HABNMBOG_01951.
- Acetyl adenylate + CoA ⇌ Acetyl-CoA + AMP in the cytosol. Acetyl adenylate CoA ligase AMP-forming, encoded by HABNMBOG_01951.
- N-Acetyl-D-mannosamine + ATP → N-Acetyl-D-mannosamine 6-phosphate + ADP + H+ in the cytosol. N-acetyl-D-mannosamine kinase, encoded by HABNMBOG_01922.
- Catechol + O2 → 2-Hydroxymuconate semialdehyde in the cytosol. Catechol oxygen 2 3-oxidoreductasedecyclizing, encoded by HABNMBOG_01614.
- ATP + D-Gluconate → 6-Phospho-D-gluconate + ADP + H+ in the cytosol. Gluconokinase, no gene assigned.
- Alpha D-glucose ⇌ D-Glucose in the cytosol. Aldose 1-epimerase (EC 5.1.3.3), encoded by HABNMBOG_01777. MetaNetX MNXR137960.
- 2-Phosphoglycolate + H2O → Glycolate + Phosphate in the cytosol. Phosphoglycolate phosphatase, encoded by HABNMBOG_00675 or HABNMBOG_01638.